One subsystem of AGORA2 Streptococcus mutans B, a genome-scale metabolic model of Streptococcus mutans B, version 2.01: 11 reactions and 18 genes.

1. 6-phospho-beta-galactosidase, EC 3.2.1.85
   Water + Lactose 6-phosphate <=> 6-Phospho-D-galactose + D-glucose  (cytosol)

2. 6-phospho-beta-galactosidase, EC 3.2.1.85
   Water + Lactose 6-phosphate <=> 6-Phospho-D-galactose + beta D-glucose  (cytosol)
   Genes: SMU95_RS06725 or WP_002265219.1

3. galactose-6-phosphate isomerase, EC 5.3.1.26
   6-Phospho-D-galactose <=> D-Tagatose 6-phosphate  (cytosol)
   Genes: SMU95_RS06695 or SMU95_RS06700

4. 2-dehydro-3-deoxy-6-phosphogalactonate aldolase, EC 4.1.2.21
   2-Dehydro-3-deoxy-D-galactonate 6-phosphate <=> Glyceraldehyde 3-phosphate + Pyruvate  (cytosol)
   Genes: SMU95_RS07480 or WP_002305209.1

5. Tagatose-bisphosphate aldolase, EC 4.1.2.40
   D-Tagatose 1,6-biphosphate <=> Dihydroxyacetone phosphate + Glyceraldehyde 3-phosphate  (cytosol)
   Genes: SMU95_RS03680 or SMU95_RS06710

6. Galactokinase, EC 2.7.1.6
   ATP + D-Galactose => ADP + D-galactopyranose 1-phosphate + proton  (cytosol)
   Genes: WP_002266722.1 or SMU95_RS03595

7. Galactose-1-Phosphate Uridylyltransferase, EC 2.7.7.10, 2.7.7.64
   D-galactopyranose 1-phosphate + proton + UTP <=> Diphosphate + UDP-D-galactose(2-)  (cytosol)
   Genes: WP_002267855.1 or SMU95_RS03590

8. UDPglucose 4-Epimerase, EC 5.1.3.2
   UDPglucose <=> UDP-D-galactose(2-)  (cytosol)
   Genes: SMU95_RS03585 or WP_002266122.1 or SMU95_RS08080

9. UDPglucose-Hexose-1-Phosphate Uridylyltransferase, EC 2.7.7.12
   D-galactopyranose 1-phosphate + UDPglucose <=> D-Glucose 1-phosphate + UDP-D-galactose(2-)  (cytosol)

10. UTP-Glucose-1-Phosphate Uridylyltransferase, EC 2.7.7.9
   D-Glucose 1-phosphate + proton + UTP <=> Diphosphate + UDPglucose  (cytosol)
   Genes: SMU95_RS05155 or galU [WP_002262524.1]

11. 1,4-Lactone hydroxyacylhydrolase
   1,4-Lactone + Water <=> 4-Hydroxyacid + proton  (cytosol)
   Genes: WP_002277949.1

Subsystem: Galactose metabolism